Glyoxylate and dicarboxylate metabolism in Lentilactobacillus parabuchneri
Subsystem of Lactobacillus parabuchneri strain IPLA 11122 (Tjmoutinho/Lactobacillus), a genome-scale metabolic model of Lentilactobacillus parabuchneri. It holds 8 reactions and 7 genes.
The model file names no subsystems; reactions are grouped by the subsystem or pathway that their identifiers have in BiGG, VMH, KEGG or MetaCyc, so a group may be only a fragment of its pathway.

1. (R)-Glycerate:NAD+ oxidoreductase (rxn01280_c), EC 1.1.1.60
   NAD + Glycerate <=> NADH + H+ + Tartronate semialdehyde  (cytosol)
   Genes: 152331_._14_._peg_._2350 or 152331_._14_._peg_._2350

2. (R)-Glycerate:NADP+ oxidoreductase (rxn01281_c), EC 1.1.1.60
   NADP + Glycerate <=> NADPH + H+ + Tartronate semialdehyde  (cytosol)
   Genes: 152331_._14_._peg_._2350 or 152331_._14_._peg_._2350

3. Glycolate:NADP+ oxidoreductase (rxn00324_c), EC 1.1.1.26, 1.1.1.79
   NADP + Glycolate <=> NADPH + Glyoxalate + H+  (cytosol)
   Genes: 152331_._14_._peg_._1934 and 152331_._14_._peg_._1934

4. Glycolate:NAD+ oxidoreductase (rxn00512_c), EC 1.1.1.26, 1.1.1.29, 1.1.99.14
   NAD + Glycolate <=> NADH + Glyoxalate + H+  (cytosol)
   Genes: (152331_._14_._peg_._1934 and 152331_._14_._peg_._1934) or 152331_._14_._peg_._1934

5. 4-hydroxy-2-oxoglutarate glyoxylate-lyase (pyruvate-forming) (rxn00328_c), EC 4.1.3.16, 4.1.3.42
   4-Hydroxy-2-oxoglutarate <=> Pyruvate + Glyoxalate  (cytosol)
   Genes: ((152331_._14_._peg_._1609 or 152331_._14_._peg_._2305) and (152331_._14_._peg_._1609 or 152331_._14_._peg_._2305)) or (152331_._14_._peg_._1609 or 152331_._14_._peg_._2305)

6. glycine synthase (rxn00908_c), EC 1.4.4.2, 1.8.1.4, 2.1.2.10
   NAD + Glycine + Tetrahydrofolate <=> NADH + CO2 + NH3 + 5-10-Methylenetetrahydrofolate  (cytosol)
   Genes: 152331_._14_._peg_._1861

7. Formate:NAD+ oxidoreductase (rxn00371_c), EC 1.17.1.9, 1.2.1.2
   NAD + Formate => NADH + CO2  (cytosol)
   Genes: 152331_._14_._peg_._1627

8. hydroxypyruvate carboxy-lyase (glycolaldehyde-forming) (rxn01014_c), EC 4.1.1.40
   H+ + Hydroxypyruvate <=> CO2 + Glycolaldehyde  (cytosol)
   Genes: 152331_._14_._peg_._1400